Lactobacillus helveticus H10 (Tjmoutinho/Lactobacillus): Transport
Organism: Lactobacillus helveticus H10
90 reactions and 48 genes.
The model file names no subsystems; reactions are grouped by the subsystem or pathway that their identifiers have in BiGG, VMH, KEGG or MetaCyc, so a group may be only a fragment of its pathway.

- H2O [cytosol] + ATP [cytosol] + L-methionine R-oxide [extracellular] -> ADP [cytosol] + Phosphate [cytosol] + H+ [cytosol] + L-methionine R-oxide [cytosol]. L-methionine R-oxide transport via ABC system, encoded by (767462_._3_._peg_._1378 or 767462_._3_._peg_._2136) and 767462_._3_._peg_._1376.
- H2O [cytosol] + ATP [cytosol] + Pb [cytosol] -> ADP [cytosol] + Phosphate [cytosol] + H+ [cytosol] + Pb [extracellular]. Lead (Pb+2) ABC transporter, encoded by 767462_._3_._peg_._1157 or 767462_._3_._peg_._2288 or 767462_._3_._peg_._512.
- Glycine [extracellular] + H+ [extracellular] <-> Glycine [cytosol] + H+ [cytosol]. glycine transport in/out via proton symport (EC 2.A.3.1.-), encoded by 767462_._3_._peg_._1843 or 767462_._3_._peg_._2222.
- H2O [cytosol] + ATP [cytosol] + L-alanylglycine [extracellular] -> ADP [cytosol] + Phosphate [cytosol] + H+ [cytosol] + L-alanylglycine [cytosol]. oligopeptide-transporting ATPase (EC 3.6.3.23, 3.A.1.5.-), encoded by 767462_._3_._peg_._867 or 767462_._3_._peg_._869 or 767462_._3_._peg_._866 or (767462_._3_._peg_._700 or 767462_._3_._peg_._870 or 767462_._3_._peg_._871).
- H2O [cytosol] + ATP [cytosol] + ala-L-Thr-L [extracellular] -> ADP [cytosol] + Phosphate [cytosol] + H+ [cytosol] + ala-L-Thr-L [cytosol]. Dipeptide transport via ABC system (ala-thr) (EC 3.A.1.5.-), encoded by 767462_._3_._peg_._867 or 767462_._3_._peg_._869 or 767462_._3_._peg_._866 or (767462_._3_._peg_._700 or 767462_._3_._peg_._870 or 767462_._3_._peg_._871).
- H2O [cytosol] + ATP [cytosol] + ala-L-glu-L [extracellular] -> ADP [cytosol] + Phosphate [cytosol] + H+ [cytosol] + ala-L-glu-L [cytosol]. Dipeptide transport via ABC system (ala-glu) (EC 3.A.1.5.-), encoded by 767462_._3_._peg_._867 or 767462_._3_._peg_._869 or 767462_._3_._peg_._866 or (767462_._3_._peg_._700 or 767462_._3_._peg_._870 or 767462_._3_._peg_._871).
- Phosphoenolpyruvate [cytosol] + Salicin [extracellular] <-> Pyruvate [cytosol] + Salicin-6P [cytosol]. salicin transport via PEP:Pyr PTS, encoded by 767462_._3_._peg_._1575 and 767462_._3_._peg_._1575 and 767462_._3_._peg_._1575 and 767462_._3_._peg_._1654.
- Phosphoenolpyruvate [cytosol] + GLUM [extracellular] <-> Pyruvate [cytosol] + D-Glucosamine phosphate [cytosol]. D-glucosamine transport via PEP:Pyr PTS, encoded by 767462_._3_._peg_._1654.
- Phosphoenolpyruvate [cytosol] + D-Fructose [extracellular] <-> Pyruvate [cytosol] + D-fructose-1-phosphate [cytosol]. D-fructose transport via PEP:Pyr PTS, encoded by 767462_._3_._peg_._1654.
- Phosphoenolpyruvate [cytosol] + D-Mannitol [extracellular] <-> Pyruvate [cytosol] + D-mannitol-1-phosphate [cytosol]. mannitol transport via PEP:Pyr PTS, encoded by 767462_._3_._peg_._1654.
- Phosphoenolpyruvate [cytosol] + Maltose [extracellular] <-> Pyruvate [cytosol] + maltose-6-phosphate [cytosol]. maltose transport via PEP:Pyr PTS, encoded by 767462_._3_._peg_._1654.
- Phosphoenolpyruvate [cytosol] + Sucrose [extracellular] <-> Pyruvate [cytosol] + 6-Phosphosucrose [cytosol]. sucrose transport via PEP:Pyr PTS, encoded by (767462_._3_._peg_._1855 or 767462_._3_._peg_._425) and (767462_._3_._peg_._1855 or 767462_._3_._peg_._425) and 767462_._3_._peg_._1654.
- Phosphoenolpyruvate [cytosol] + Dulcose [extracellular] <-> Pyruvate [cytosol] + Galactitol 1-phosphate [cytosol]. Galactitol transport via PEP:Pyr PTS, encoded by 767462_._3_._peg_._1654.
- Phosphoenolpyruvate [cytosol] + N-Acetyl-D-glucosamine [extracellular] <-> Pyruvate [cytosol] + N-Acetyl-D-glucosamine 6-phosphate [cytosol]. N-Acetyl-D-glucosamine transport via PEP:Pyr PTS, encoded by 767462_._3_._peg_._1654.
- Phosphoenolpyruvate [cytosol] + Ursin [extracellular] <-> Pyruvate [cytosol] + Arbutin-6P [cytosol]. arbutin transport via PEP:Pyr PTS, encoded by 767462_._3_._peg_._1575 and 767462_._3_._peg_._1575 and 767462_._3_._peg_._1575 and 767462_._3_._peg_._1654.
- Phosphoenolpyruvate [cytosol] + Sorbitol [extracellular] <-> Pyruvate [cytosol] + Sorbitol 6-phosphate [cytosol]. D-sorbitol transport via PEP:Pyr PTS, encoded by 767462_._3_._peg_._1654.
- Phosphoenolpyruvate [cytosol] + D-Mannose [extracellular] <-> Pyruvate [cytosol] + D-mannose-6-phosphate [cytosol]. D-mannose transport via PEP:Pyr PTS, encoded by 767462_._3_._peg_._1848 or ((767462_._3_._peg_._1759 or 767462_._3_._peg_._1849) and 767462_._3_._peg_._1654 and 767462_._3_._peg_._1850 and 767462_._3_._peg_._1850).
- D-Glucose [extracellular] + Phosphoenolpyruvate [cytosol] <-> Pyruvate [cytosol] + D-glucose-6-phosphate [cytosol]. D-glucose transport via PEP:Pyr PTS, encoded by 767462_._3_._peg_._1654.
- Phosphoenolpyruvate [cytosol] + TRHL [extracellular] <-> Pyruvate [cytosol] + Trehalose 6-phosphate [cytosol]. trehalose transport via PEP:Pyr PTS, encoded by 767462_._3_._peg_._1654 and 767462_._3_._peg_._502 and 767462_._3_._peg_._502.
- Phosphoenolpyruvate [cytosol] + CELB [extracellular] <-> Pyruvate [cytosol] + cellobiose 6-phoshate [cytosol]. cellobiose transport via PEP:Pyr PTS, encoded by 767462_._3_._peg_._1397 or 767462_._3_._peg_._1398 or 767462_._3_._peg_._1688.
- H2O [cytosol] + ATP [cytosol] + Cd2+ [cytosol] -> ADP [cytosol] + Phosphate [cytosol] + H+ [cytosol] + Cd2+ [extracellular]. Cadmium-translocating P-type ATPase (EC 3.6.3.3, 3.6.3.46, 3.A.3.-.-), encoded by 767462_._3_._peg_._1157 or 767462_._3_._peg_._2288 or 767462_._3_._peg_._512.
- H2O [cytosol] + ATP [cytosol] + Glycerol-3-phosphate [extracellular] -> ADP [cytosol] + Phosphate [cytosol] + H+ [cytosol] + Glycerol-3-phosphate [cytosol]. ATP phosphohydrolase (glycerol-3-phosphate-importing) (EC 3.6.3.20, 7.6.2.j), encoded by 767462_._3_._peg_._1874 or 767462_._3_._peg_._1872.
- H2O [cytosol] -> H2O [extracellular]. H2Ot5, no gene assigned.
- H2O [cytosol] + ATP [cytosol] + Cys-Gly [extracellular] -> ADP [cytosol] + Phosphate [cytosol] + H+ [cytosol] + Cys-Gly [cytosol]. oligopeptide-transporting ATPase (EC 3.6.3.23, 3.A.1.5.-), encoded by 767462_._3_._peg_._867 or 767462_._3_._peg_._869 or 767462_._3_._peg_._866 or (767462_._3_._peg_._700 or 767462_._3_._peg_._870 or 767462_._3_._peg_._871).
- L-Arginine [extracellular] + Ornithine [cytosol] <-> L-Arginine [cytosol] + Ornithine [extracellular]. arginine/ornithine antiporter, encoded by 767462_._3_._peg_._1118.
- H2O [cytosol] + ATP [cytosol] + Gly-Met [extracellular] -> ADP [cytosol] + Phosphate [cytosol] + H+ [cytosol] + Gly-Met [cytosol]. oligopeptide-transporting ATPase (EC 3.6.3.23, 3.A.1.5.-), encoded by 767462_._3_._peg_._867 or 767462_._3_._peg_._869 or 767462_._3_._peg_._866 or (767462_._3_._peg_._700 or 767462_._3_._peg_._870 or 767462_._3_._peg_._871).
- H2O [cytosol] + ATP [cytosol] + Phosphate [extracellular] <-> ADP [cytosol] + 2 Phosphate [cytosol] + H+ [cytosol]. phosphate-transporting ATPase (EC 3.6.3.27, 3.A.1.7.-, 7.3.2.1), encoded by (767462_._3_._peg_._383 or 767462_._3_._peg_._384) and 767462_._3_._peg_._380 and 767462_._3_._peg_._381 and 767462_._3_._peg_._382.
- H2O [cytosol] + ATP [cytosol] + L-Methionine [extracellular] -> ADP [cytosol] + Phosphate [cytosol] + L-Methionine [cytosol] + H+ [cytosol]. nonpolar-amino-acid-transporting ATPase (EC 3.6.3.22), encoded by (767462_._3_._peg_._1378 or 767462_._3_._peg_._2136) and 767462_._3_._peg_._1376.
- H2O [cytosol] + ATP [cytosol] + Zn2+ [extracellular] -> ADP [cytosol] + Phosphate [cytosol] + Zn2+ [cytosol] + H+ [cytosol]. zinc transport via ABC system (EC 3.A.1.15.-, 7.2.2.s), encoded by 767462_._3_._peg_._2022.
- H2O [cytosol] + ATP [cytosol] + ala-L-asp-L [extracellular] -> ADP [cytosol] + Phosphate [cytosol] + H+ [cytosol] + ala-L-asp-L [cytosol]. oligopeptide-transporting ATPase (EC 3.6.3.23, 3.A.1.5.-), encoded by 767462_._3_._peg_._867 or 767462_._3_._peg_._869 or 767462_._3_._peg_._866 or (767462_._3_._peg_._700 or 767462_._3_._peg_._870 or 767462_._3_._peg_._871).
- H2O [cytosol] + ATP [cytosol] + Gly-Phe [extracellular] -> ADP [cytosol] + Phosphate [cytosol] + H+ [cytosol] + Gly-Phe [cytosol]. Gly-Phe ABC transporters (EC 3.A.1.5.-), encoded by 767462_._3_._peg_._867 or 767462_._3_._peg_._869 or 767462_._3_._peg_._866 or (767462_._3_._peg_._700 or 767462_._3_._peg_._870 or 767462_._3_._peg_._871).
- H+ [extracellular] + D-Serine [extracellular] <-> H+ [cytosol] + D-Serine [cytosol]. D-serine transport via proton symport (EC 2.A.3.1.-), encoded by 767462_._3_._peg_._1843 or 767462_._3_._peg_._2222.
- L-Serine [extracellular] + H+ [extracellular] <-> L-Serine [cytosol] + H+ [cytosol]. SERt2 (EC 2.A.42.-.-), encoded by 767462_._3_._peg_._1843 or 767462_._3_._peg_._2222.
- H2O [cytosol] + ATP [cytosol] + D-Methionine [extracellular] -> ADP [cytosol] + Phosphate [cytosol] + H+ [cytosol] + D-Methionine [cytosol]. D-methionine transport via ABC system (EC 7.4.2.j), encoded by (767462_._3_._peg_._1378 or 767462_._3_._peg_._2136) and 767462_._3_._peg_._1376.
- H2O [cytosol] + ATP [cytosol] + Gly-Cys [extracellular] -> ADP [cytosol] + Phosphate [cytosol] + H+ [cytosol] + Gly-Cys [cytosol]. Gly-Cys ABC transporters (EC 3.A.1.5.-), encoded by 767462_._3_._peg_._867 or 767462_._3_._peg_._869 or 767462_._3_._peg_._866 or (767462_._3_._peg_._700 or 767462_._3_._peg_._870 or 767462_._3_._peg_._871).
- H+ [extracellular] + XAN [extracellular] <-> H+ [cytosol] + XAN [cytosol]. Xanthine ion-coupled transport (EC 2.A.40.-.-), encoded by 767462_._3_._peg_._258.
- H2O [cytosol] + ATP [cytosol] + Gly-Gln [extracellular] -> ADP [cytosol] + Phosphate [cytosol] + H+ [cytosol] + Gly-Gln [cytosol]. oligopeptide-transporting ATPase (EC 3.6.3.23, 3.A.1.5.-), encoded by 767462_._3_._peg_._867 or 767462_._3_._peg_._869 or 767462_._3_._peg_._866 or (767462_._3_._peg_._700 or 767462_._3_._peg_._870 or 767462_._3_._peg_._871).
- H+ [extracellular] + Riboflavin [extracellular] <-> H+ [cytosol] + Riboflavin [cytosol]. riboflavin transport in via proton symport, encoded by 767462_._3_._peg_._1303.
- H+ [extracellular] + D-Alanine [extracellular] <-> H+ [cytosol] + D-Alanine [cytosol]. D-alanine transport via proton symport (EC 2.A.3.1.-), encoded by (767462_._3_._peg_._1843 or 767462_._3_._peg_._2222) or (767462_._3_._peg_._1843 or 767462_._3_._peg_._2222).
- H2O [cytosol] + ATP [cytosol] + Gly-Tyr [extracellular] -> ADP [cytosol] + Phosphate [cytosol] + H+ [cytosol] + Gly-Tyr [cytosol]. Gly-Try ABC transporters (EC 3.A.1.5.-), encoded by 767462_._3_._peg_._867 or 767462_._3_._peg_._869 or 767462_._3_._peg_._866 or (767462_._3_._peg_._700 or 767462_._3_._peg_._870 or 767462_._3_._peg_._871).
- H2O [cytosol] + ATP [cytosol] + fe3 [extracellular] -> ADP [cytosol] + Phosphate [cytosol] + H+ [cytosol] + fe3 [cytosol]. ATP phosphohydrolase (ferric-ion-transporting) (EC 3.6.3.30, 7.2.2.e), no gene assigned.
- H+ [cytosol] + Na+ [extracellular] <-> H+ [extracellular] + Na+ [cytosol]. Proton sodium antiport, encoded by 767462_._3_._peg_._2252 or 767462_._3_._peg_._2252.
- Co2+ [cytosol] <-> Co2+ [extracellular]. cobalt transport in/out via permease (no H+), encoded by 767462_._3_._peg_._1869.
- H2O [cytosol] + ATP [cytosol] + L-Methionine S-oxide [extracellular] -> ADP [cytosol] + Phosphate [cytosol] + H+ [cytosol] + L-Methionine S-oxide [cytosol]. L-methionine S-oxide transport via ABC system, encoded by (767462_._3_._peg_._1378 or 767462_._3_._peg_._2136) and 767462_._3_._peg_._1376.
- H2O [cytosol] + ATP [cytosol] + Hg2+ [cytosol] -> ADP [cytosol] + Phosphate [cytosol] + H+ [cytosol] + Hg2+ [extracellular]. Mercury (Hg+2) ABC transporter, encoded by 767462_._3_._peg_._1157 or 767462_._3_._peg_._2288 or 767462_._3_._peg_._512.
- H2O [cytosol] + ATP [cytosol] + Ala-Leu [extracellular] -> ADP [cytosol] + Phosphate [cytosol] + H+ [cytosol] + Ala-Leu [cytosol]. oligopeptide-transporting ATPase (EC 3.6.3.23, 3.A.1.5.-), encoded by 767462_._3_._peg_._867 or 767462_._3_._peg_._869 or 767462_._3_._peg_._866 or (767462_._3_._peg_._700 or 767462_._3_._peg_._870 or 767462_._3_._peg_._871).
- H2O [cytosol] + ATP [cytosol] + gly-asp-L [extracellular] -> ADP [cytosol] + Phosphate [cytosol] + H+ [cytosol] + gly-asp-L [cytosol]. oligopeptide-transporting ATPase (EC 3.6.3.23), encoded by 767462_._3_._peg_._867 or 767462_._3_._peg_._869 or 767462_._3_._peg_._866 or (767462_._3_._peg_._700 or 767462_._3_._peg_._870 or 767462_._3_._peg_._871).
- H+ [extracellular] + HYXN [extracellular] <-> H+ [cytosol] + HYXN [cytosol]. Hypoxanthine ion-coupled transport, encoded by 767462_._3_._peg_._2275 or 767462_._3_._peg_._2281 or 767462_._3_._peg_._2283.
- H2O [cytosol] + ATP [cytosol] + gly-pro-L [extracellular] -> ADP [cytosol] + Phosphate [cytosol] + H+ [cytosol] + gly-pro-L [cytosol]. Dipeptide transport via ABC system (gly-pro-L) (EC 3.A.1.5.-), encoded by 767462_._3_._peg_._867 or 767462_._3_._peg_._869 or 767462_._3_._peg_._866 or (767462_._3_._peg_._700 or 767462_._3_._peg_._870 or 767462_._3_._peg_._871).
- H2O [cytosol] + ATP [cytosol] + Gly-Leu [extracellular] -> ADP [cytosol] + Phosphate [cytosol] + H+ [cytosol] + Gly-Leu [cytosol]. Gly-Leu ABC transporters (EC 3.A.1.5.-), encoded by 767462_._3_._peg_._867 or 767462_._3_._peg_._869 or 767462_._3_._peg_._866 or (767462_._3_._peg_._700 or 767462_._3_._peg_._870 or 767462_._3_._peg_._871).
- H2O [cytosol] + ATP [cytosol] + BIOT [extracellular] -> ADP [cytosol] + Phosphate [cytosol] + H+ [cytosol] + BIOT [cytosol]. Biotin ABC transporter, encoded by 767462_._3_._peg_._2147.
- O2 [extracellular] <-> O2 [cytosol]. O2 transport via diffusion, no gene assigned.
- H2O [cytosol] + ATP [cytosol] + gly-glu-L [extracellular] -> ADP [cytosol] + Phosphate [cytosol] + H+ [cytosol] + gly-glu-L [cytosol]. Dipeptide transport via ABC system (gly-glu), encoded by 767462_._3_._peg_._867 or 767462_._3_._peg_._869 or 767462_._3_._peg_._866 or (767462_._3_._peg_._700 or 767462_._3_._peg_._870 or 767462_._3_._peg_._871).
- H2O [cytosol] + ATP [cytosol] + Ala-Gln [extracellular] -> ADP [cytosol] + Phosphate [cytosol] + H+ [cytosol] + Ala-Gln [cytosol]. oligopeptide-transporting ATPase (EC 3.6.3.23, 3.A.1.5.-), encoded by 767462_._3_._peg_._867 or 767462_._3_._peg_._869 or 767462_._3_._peg_._866 or (767462_._3_._peg_._700 or 767462_._3_._peg_._870 or 767462_._3_._peg_._871).
- H+ [extracellular] + Uracil [extracellular] <-> H+ [cytosol] + Uracil [cytosol]. Uracil permease (EC 2.A.40.-.-), encoded by 767462_._3_._peg_._1755.
- H2O [cytosol] + ATP [cytosol] + L-Glutamine [extracellular] -> ADP [cytosol] + Phosphate [cytosol] + L-Glutamine [cytosol] + H+ [cytosol]. ATP phosphohydrolase (polar-amino-acid-importing) (EC 3.6.3.21, 7.4.2.1), encoded by 767462_._3_._peg_._1733.
- H2O [cytosol] + ATP [cytosol] + met-L-ala-L [extracellular] -> ADP [cytosol] + Phosphate [cytosol] + H+ [cytosol] + met-L-ala-L [cytosol]. Dipeptide transport via ABC system (met-ala) (EC 3.A.1.5.-), encoded by 767462_._3_._peg_._867 or 767462_._3_._peg_._869 or 767462_._3_._peg_._866 or (767462_._3_._peg_._700 or 767462_._3_._peg_._870 or 767462_._3_._peg_._871).
- H2O [cytosol] + ATP [cytosol] + gly-asn-L [extracellular] -> ADP [cytosol] + Phosphate [cytosol] + H+ [cytosol] + gly-asn-L [cytosol]. Dipeptide transport via ABC system (gly-asn) (EC 3.A.1.5.-), encoded by 767462_._3_._peg_._867 or 767462_._3_._peg_._869 or 767462_._3_._peg_._866 or (767462_._3_._peg_._700 or 767462_._3_._peg_._870 or 767462_._3_._peg_._871).
- K+ [extracellular] <-> K+ [cytosol]. Potassium uptake (EC 1.A.1.-.-), encoded by 767462_._3_._peg_._451.
- H2O [cytosol] + ATP [cytosol] + Ala-His [extracellular] -> ADP [cytosol] + Phosphate [cytosol] + H+ [cytosol] + Ala-His [cytosol]. oligopeptide-transporting ATPase (EC 3.6.3.23, 3.A.1.5.-), encoded by 767462_._3_._peg_._867 or 767462_._3_._peg_._869 or 767462_._3_._peg_._866 or (767462_._3_._peg_._700 or 767462_._3_._peg_._870 or 767462_._3_._peg_._871).
- H2O [cytosol] + ATP [cytosol] + Thiamin [extracellular] -> ADP [cytosol] + Phosphate [cytosol] + H+ [cytosol] + Thiamin [cytosol]. thiamine transport via ABC system (EC 7.6.2.p), encoded by 767462_._3_._peg_._125 and 767462_._3_._peg_._126.
- CO2 [extracellular] <-> CO2 [cytosol]. CO2 transporter via diffusion, no gene assigned.
- H2O [cytosol] + ATP [cytosol] + meso-2,6-Diaminopimelate [extracellular] -> ADP [cytosol] + Phosphate [cytosol] + H+ [cytosol] + meso-2,6-Diaminopimelate [cytosol]. M-diaminopimelic acid ABC transport (EC 7.4.2.-), no gene assigned.
- H+ [extracellular] + Deoxyadenosine [extracellular] -> H+ [cytosol] + Deoxyadenosine [cytosol]. Transport of deoxyadenosine, extracellular, no gene assigned.
- H+ [extracellular] + Guanosine [extracellular] -> H+ [cytosol] + Guanosine [cytosol]. Guanosine ion-coupled transport, no gene assigned.
- H+ [extracellular] + Adenosine [extracellular] -> H+ [cytosol] + Adenosine [cytosol]. ADNt2r, no gene assigned.
- CoA [extracellular] -> CoA [cytosol]. CoA transporter, no gene assigned.
- Sulfate [extracellular] + H+ [extracellular] -> Sulfate [cytosol] + H+ [cytosol]. sulfate transport in via proton symport (EC 2.A.53.-.-), no gene assigned.
- Mn2+ [extracellular] + H+ [extracellular] -> Mn2+ [cytosol] + H+ [cytosol]. manganese transport in via proton symport (EC 2.A.55.-.-), no gene assigned.
- H2O [cytosol] + ATP [cytosol] + Putrescine [extracellular] -> ADP [cytosol] + Phosphate [cytosol] + H+ [cytosol] + Putrescine [cytosol]. putrescine transport via ABC system (EC 3.6.3.31), no gene assigned.
- H+ [extracellular] + L-Valine [extracellular] -> H+ [cytosol] + L-Valine [cytosol]. L-valine transport in via proton symport, no gene assigned.
- H+ [extracellular] + Folate [extracellular] -> H+ [cytosol] + Folate [cytosol]. folate transport via proton simport, no gene assigned.
- NAD [cytosol] + 2.8 H+ [extracellular] + 2-Demethylmenaquinol 8 [cytosol] -> NADH [cytosol] + 3.8 H+ [cytosol] + 2-Demethylmenaquinone 8 [cytosol]. NADH dehydrogenase (demethylmenaquinone-8 & 2.8 protons) (EC 1.6.5.3), no gene assigned.
- L-Arginine [extracellular] + H+ [extracellular] -> L-Arginine [cytosol] + H+ [cytosol]. ARGt2, no gene assigned.
- Ca2+ [extracellular] + H+ [cytosol] -> Ca2+ [cytosol] + H+ [extracellular]. calcium transport in/out via proton antiporter (EC 2.A.19.-.-), no gene assigned.
- 2 H+ [extracellular] + Dephospho-CoA [extracellular] -> 2 H+ [cytosol] + Dephospho-CoA [cytosol]. Dephospho-CoA transporter, no gene assigned.
- Cl- [extracellular] -> Cl- [cytosol]. chlorideion transport out via diffusion, no gene assigned.
- H+ [extracellular] + ocdca [extracellular] -> H+ [cytosol] + ocdca [cytosol]. Octadecanoate transport via proton symport, no gene assigned.
- H+ [extracellular] + L-Isoleucine [extracellular] -> H+ [cytosol] + L-Isoleucine [cytosol]. Branched chain amino acid:H+ symporter (Isoleucine), no gene assigned.
- H2O [cytosol] + ATP [cytosol] + Spermidine [extracellular] -> ADP [cytosol] + Phosphate [cytosol] + H+ [cytosol] + Spermidine [cytosol]. spermidine transport via ABC system (EC 3.6.3.31), no gene assigned.
- NADP [extracellular] -> NADP [cytosol]. NADP transporter, no gene assigned.
- L-Tryptophan [extracellular] + H+ [extracellular] -> L-Tryptophan [cytosol] + H+ [cytosol]. L-tryptophan transport in via proton symport (EC 2.A.3.1.-), no gene assigned.
- L-Lysine [extracellular] + H+ [extracellular] -> L-Lysine [cytosol] + H+ [cytosol]. L-lysine reversible transport via proton symport, no gene assigned.
- Menaquinone 7 [extracellular] -> Menaquinone 7 [cytosol]. Menaquinone transport, no gene assigned.
- H2O [cytosol] + ATP [cytosol] + Heme [extracellular] -> ADP [cytosol] + Phosphate [cytosol] + Heme [cytosol] + H+ [cytosol]. Heme transport via ABC system, no gene assigned.
- H2O [cytosol] + ATP [cytosol] + Cobinamide [extracellular] -> ADP [cytosol] + Phosphate [cytosol] + H+ [cytosol] + Cobinamide [cytosol]. Cobinamide transport via ABC system (EC 7.6.2.g), no gene assigned.
- H2O [cytosol] + ATP [cytosol] + Cu2+ [extracellular] -> ADP [cytosol] + Phosphate [cytosol] + Cu2+ [cytosol] + H+ [cytosol]. Copper transport via ABC system, encoded by 767462_._3_._peg_._1157 or 767462_._3_._peg_._2288 or 767462_._3_._peg_._512.
- H2O [cytosol] + ATP [cytosol] + Cu2+ [cytosol] -> ADP [cytosol] + Phosphate [cytosol] + Cu2+ [extracellular] + H+ [cytosol]. Copper-transporting ATPase (EC 3.6.3.-, 3.6.3.4, 3.A.3.-.-), encoded by 767462_._3_._peg_._1157 or 767462_._3_._peg_._2288 or 767462_._3_._peg_._512.
- H2O [cytosol] + ATP [cytosol] + Mg [extracellular] -> ADP [cytosol] + Phosphate [cytosol] + H+ [cytosol] + Mg [cytosol]. Mg2+-importing ATPase (EC 3.6.3.2, 7.2.2.m), no gene assigned.
- Mg [cytosol] <-> Mg [extracellular]. magnesium transport in/out via permease (no H+) (EC 1.A.35.-.-), encoded by 767462_._3_._peg_._1869.

Genes: 767462_._3_._peg_._1378, 767462_._3_._peg_._2136, 767462_._3_._peg_._1376, 767462_._3_._peg_._1157, 767462_._3_._peg_._2288, 767462_._3_._peg_._512, 767462_._3_._peg_._1843, 767462_._3_._peg_._2222, 767462_._3_._peg_._867, 767462_._3_._peg_._869, 767462_._3_._peg_._866, 767462_._3_._peg_._700, 767462_._3_._peg_._870, 767462_._3_._peg_._871, 767462_._3_._peg_._1575, 767462_._3_._peg_._1654, 767462_._3_._peg_._1874, 767462_._3_._peg_._1872, 767462_._3_._peg_._1118, 767462_._3_._peg_._383, 767462_._3_._peg_._384, 767462_._3_._peg_._380, 767462_._3_._peg_._381, 767462_._3_._peg_._382, 767462_._3_._peg_._2022, 767462_._3_._peg_._1855, 767462_._3_._peg_._425, 767462_._3_._peg_._258, 767462_._3_._peg_._1303, 767462_._3_._peg_._1848, 767462_._3_._peg_._1759, 767462_._3_._peg_._1849, 767462_._3_._peg_._1850, 767462_._3_._peg_._2252, 767462_._3_._peg_._1869, 767462_._3_._peg_._502, 767462_._3_._peg_._2275, 767462_._3_._peg_._2281, 767462_._3_._peg_._2283, 767462_._3_._peg_._2147, 767462_._3_._peg_._1755, 767462_._3_._peg_._1733, 767462_._3_._peg_._451, 767462_._3_._peg_._125, 767462_._3_._peg_._126, 767462_._3_._peg_._1397, 767462_._3_._peg_._1398, 767462_._3_._peg_._1688